Riboflavin metabolism in Chryseobacterium gallinarum
Subsystem of 1324352.13 (emmamglass/ProbioticsAndWomensHealth), a genome-scale metabolic model of Chryseobacterium gallinarum. It holds 10 reactions and 12 genes.
The model file names no subsystems; reactions are grouped by the subsystem or pathway that their identifiers have in BiGG, VMH, KEGG or MetaCyc, so a group may be only a fragment of its pathway.
Gene identifiers with a prefix, such as arn:CGK93_10245, appear to be sequence matches in KEGG and can belong to other species.

1. GTP 7,8-8,9-dihydrolase (diphosphate-forming), EC 3.5.4.25
   3 H2O + GTP => Formate + 2,5-Diamino-6-(5'-phosphoribosylamino)-4-pyrimidineone + PPi + 3 H+  (cytosol)
   Genes: arn:CGK93_10245 or cgn:OK18_03410 or cgn:OK18_10755

2. 2,5-Diamino-6-hydroxy-4-(5-phosphoribosylamino)-pyrimidine 2-aminohydrolase, EC 3.5.4.26
   H2O + H+ + 2,5-Diamino-6-(5'-phosphoribosylamino)-4-pyrimidineone => 5-Amino-6--5-phosphoribosylaminouracil + NH3  (cytosol)
   Genes: cgn:OK18_11540

3. 5-Amino-6-(5-Phosphoribitylamino)Uracil:Nadp+ 1'-Oxidoreductase, EC 1.1.1.193
   5-Amino-6--5-phosphoribitylaminouracil + NADP <=> NADPH + H+ + 5-Amino-6--5-phosphoribosylaminouracil  (cytosol)
   Genes: cgn:OK18_11540

4. 3,4-Dihydroxy-2-butanone 4-phosphate synthase, EC 4.1.99.12
   D-Ribulose5-phosphate => Formate + H+ + 3-4-dihydroxy-2-butanone4-phosphate  (cytosol)
   Genes: cgn:OK18_04730 or cgn:OK18_03410

5. 5-amino-6-(D-ribitylamino)uracil butanedionetransferase, EC 2.5.1.78
   4--1-D-Ribitylamino-5-aminouracil + 3-4-dihydroxy-2-butanone4-phosphate => 6-7-Dimethyl-8--1-D-ribityllumazine + 2 H2O + Phosphate + H+  (cytosol)
   Genes: cgn:OK18_08570

6. 6,7-Dimethyl-8-(1-D-ribityl)lumazine:6,7-dimethyl-8-(1-D-ribityl), EC 2.5.1.9
   H+ + 2 6-7-Dimethyl-8--1-D-ribityllumazine => Riboflavin + 4--1-D-Ribitylamino-5-aminouracil  (cytosol)
   Genes: cgn:OK18_05540

7. ATP:riboflavin 5'-phosphotransferase, EC 2.7.1.26
   ATP + Riboflavin <=> ADP + FMN  (cytosol)
   Genes: sbr:SY1_23010 or cgn:OK18_18290

8. ATP:FMN adenylyltransferase, EC 2.7.7.2
   ATP + FMN => PPi + FAD  (cytosol)
   Genes: sbr:SY1_23010 or cgn:OK18_18290

9. Fmn Hydrolase, EC 3.1.3.-, 3.1.3.102, 3.1.3.2
   H2O + FMN => Phosphate + H+ + Riboflavin  (cytosol)
   Genes: cdj:BFC22_05320 or erm:EYR00_04730 or smiz:4412673_03962

10. 5-amino-6-(5-phosphoribitylamino)uracil phosphatase, EC 3.1.3.-, 3.1.3.104
   H2O + 5-Amino-6--5-phosphoribitylaminouracil => Phosphate + 4--1-D-Ribitylamino-5-aminouracil  (cytosol)
   Genes: cdj:BFC22_05320 or erm:EYR00_04730

Genes: sbr:SY1_23010, cgn:OK18_18290, arn:CGK93_10245, cgn:OK18_03410, cgn:OK18_10755, cgn:OK18_08570, cgn:OK18_05540, cgn:OK18_04730, cgn:OK18_11540, cdj:BFC22_05320, erm:EYR00_04730, smiz:4412673_03962